One subsystem of Rectum.out.p_ctg.gfa.seq.fa.len.circular.fa.047 (ParkinsonLab/ChickenGIT_modeling), a genome-scale metabolic model of an organism or community that the file does not name: 5 reactions and 1 gene.

1. alpha-D-Glucose 1-phosphate 1,6-phosphomutase, EC 5.4.2.2, 2.7.5.1
   Glucose-1-phosphate ⇌ D-glucose-6-phosphate  (cytosol)
   Genes: Rectum_out_p_ctg_gfa_seq_fa_len_circular_1077247_1075910

2. D-Ribose 1,5-phosphomutase, EC 5.4.2.2, 2.7.5.1
   Ribose 1-phosphate ⇌ ribose-5-phosphate  (cytosol)
   Genes: Rectum_out_p_ctg_gfa_seq_fa_len_circular_1077247_1075910

3. alpha-D-Hexose 1-phosphate 1,6-phosphomutase, EC 5.4.2.2, 2.7.5.1
   alpha-D-Hexose 1-phosphate ⇌ alpha-D-Hexose 6-phosphate  (cytosol)
   Genes: Rectum_out_p_ctg_gfa_seq_fa_len_circular_1077247_1075910

4. alpha-D-glucose 1,6-phosphomutase, EC 5.4.2.2, 2.7.5.1
   Glucose-1-phosphate ⇌ beta-D-Glucose 6-phosphate  (cytosol)
   Genes: Rectum_out_p_ctg_gfa_seq_fa_len_circular_1077247_1075910

5. D-Ribose 1,5-phosphomutase, EC 5.4.2.2, 2.7.5.1
   Ribose 1-phosphate ⇌ alpha-D-Ribose 5-phosphate  (cytosol)
   Genes: Rectum_out_p_ctg_gfa_seq_fa_len_circular_1077247_1075910

Subsystem: dTDP-L-rhamnose biosynthesis